Carbohydrates and related molecules in an organism or community that the file does not name
Subsystem of P3_C11 (Mvgnu/glyclact), a genome-scale metabolic model of an organism or community that the file does not name. It holds 6 reactions and 5 genes.
The model file names no subsystems; reactions are grouped by the subsystem or pathway that their identifiers have in BiGG, VMH, KEGG or MetaCyc, so a group may be only a fragment of its pathway.

1. Arabinose reductase, EC 1.1.1.2, 1.1.1.21
   L-Arabinose + H+ + NADPH <=> L Arabinitol + NADP+  (cytosol)
   Genes: FEBAMMCA_00699

2. FORAMD, EC 3.5.1.49
   Formamide + H2O => Formate + Ammonium  (cytosol)
   Genes: FEBAMMCA_02816

3. Inositol catabolic reactions  lumped
   2-Inosose + ATP => ADP + Dihydroxyacetone phosphate + 2 H+ + Malonate semialdehyde  (cytosol)
   Genes: FEBAMMCA_02996 and FEBAMMCA_02997

4. Methyl cis aconitase
   2-Methylcitrate <=> Methylisocitrate  (cytosol)

5. Maltodextrin glucosidase  dextrin
   Dextrin + 2 H2O => 2 D-Glucose  (cytosol)
   Genes: FEBAMMCA_02805

6. D sorbitol dehydrogenase, EC 1.1.99.21
   FAD + D-Sorbitol + 2 H+ <=> FADH2 + L Sorbose C6H12O6  (cytosol)